Pathway: Biosynthesis of secondary metabolites - Solanum tuberosum (potato) (part 2 of 6)
KEGG pathway sot01110
Organism: Solanum tuberosum (potato) (Eukaryotes > Plants > Eudicots > Nightshade family)
Genes are placed on KEGG's reference pathway by orthology. The organism may not use every step.

## Phylloquinone biosynthesis, chorismate (+ phytyl-PP) => phylloquinol (module M00932, complete in this genome)
2. Isochorismate <=> 2-Succinyl-5-enolpyruvyl-6-hydroxy-3-cyclohexene-1-carboxylate. Isochorismate + 2-Oxoglutarate <=> 2-Succinyl-5-enolpyruvyl-6-hydroxy-3-cyclohexene-1-carboxylate + CO2 (R08165, EC 2.2.1.9). Catalysed by isochorismate synthase / 2-succinyl-5-enolpyruvyl-6-hydroxy-3-cyclohexene-1-carboxylate synthase / 2-succinyl-6-hydroxy-2,4-cyclohexadiene-1-carboxylate synthase / o-succinylbenzoate synthase: 102603926.
3. 2-Succinyl-5-enolpyruvyl-6-hydroxy-3-cyclohexene-1-carboxylate <=> (1R,6R)-6-Hydroxy-2-succinylcyclohexa-2,4-diene-1-carboxylate. 2-Succinyl-5-enolpyruvyl-6-hydroxy-3-cyclohexene-1-carboxylate <=> (1R,6R)-6-Hydroxy-2-succinylcyclohexa-2,4-diene-1-carboxylate + Pyruvate (R08166, EC 4.2.99.20). Catalysed by isochorismate synthase / 2-succinyl-5-enolpyruvyl-6-hydroxy-3-cyclohexene-1-carboxylate synthase / 2-succinyl-6-hydroxy-2,4-cyclohexadiene-1-carboxylate synthase / o-succinylbenzoate synthase: 102603926.
4. (1R,6R)-6-Hydroxy-2-succinylcyclohexa-2,4-diene-1-carboxylate <=> 2-Succinylbenzoate. 2-Succinylbenzoate + H2O <=> (1R,6R)-6-Hydroxy-2-succinylcyclohexa-2,4-diene-1-carboxylate (R04031, EC 4.2.1.113). Catalysed by isochorismate synthase / 2-succinyl-5-enolpyruvyl-6-hydroxy-3-cyclohexene-1-carboxylate synthase / 2-succinyl-6-hydroxy-2,4-cyclohexadiene-1-carboxylate synthase / o-succinylbenzoate synthase: 102603926.
5. 2-Succinylbenzoate <=> 2-Succinylbenzoyl-CoA. ATP + 2-Succinylbenzoate + CoA <=> AMP + Diphosphate + 2-Succinylbenzoyl-CoA (R04030, EC 6.2.1.26). Catalysed by o-succinylbenzoate---CoA ligase: 102599176.
6. 2-Succinylbenzoyl-CoA <=> 1,4-Dihydroxy-2-naphthoyl-CoA. 2-Succinylbenzoyl-CoA <=> 1,4-Dihydroxy-2-naphthoyl-CoA + H2O (R07263, EC 4.1.3.36). Catalysed by naphthoate synthase: 102586636.
7. 1,4-Dihydroxy-2-naphthoyl-CoA <=> 1,4-Dihydroxy-2-naphthoate. 1,4-Dihydroxy-2-naphthoyl-CoA + H2O <=> 1,4-Dihydroxy-2-naphthoate + CoA (R07262, EC 3.1.2.28). Catalysed by 1,4-dihydroxy-2-naphthoyl-CoA hydrolase: 102597305, 102601785.
8. 1,4-Dihydroxy-2-naphthoate => 2-Carboxy-1,4-naphthoquinone. Reaction R12254. No gene is listed for this step.
9. 2-Carboxy-1,4-naphthoquinone + Phytyl diphosphate <=> 2-Phytyl-1,4-naphthoquinone. Phytyl diphosphate + 2-Carboxy-1,4-naphthoquinone <=> 2-Phytyl-1,4-naphthoquinone + Diphosphate + CO2 (R12255, EC 2.5.1.130). Catalysed by 2-carboxy-1,4-naphthoquinone phytyltransferase: 102602396.
10. 2-Phytyl-1,4-naphthoquinone <=> Demethylphylloquinol. 2-Phytyl-1,4-naphthoquinone + NADPH + H+ <=> Demethylphylloquinol + NADP+ (R11061, EC 1.6.5.12). Catalysed by demethylphylloquinone reductase: 102581506.
11. Demethylphylloquinol <=> Phylloquinol. Demethylphylloquinol + S-Adenosyl-L-methionine <=> Phylloquinol + S-Adenosyl-L-homocysteine (R04994, EC 2.1.1.329). Catalysed by demethylphylloquinol methyltransferase: 102585507.

## Riboflavin biosynthesis, plants and bacteria, GTP => riboflavin/FMN/FAD (module M00125, complete in this genome)
1. GTP <=> 2,5-Diamino-6-(5-phospho-D-ribosylamino)pyrimidin-4(3H)-one. GTP + 4 H2O <=> Formate + 2,5-Diamino-6-(5-phospho-D-ribosylamino)pyrimidin-4(3H)-one + 2 Orthophosphate (R00425, EC 3.5.4.25). Catalysed by 3,4-dihydroxy 2-butanone 4-phosphate synthase / GTP cyclohydrolase II: 102585508, 102586687, 102600595.
2. 2,5-Diamino-6-(5-phospho-D-ribosylamino)pyrimidin-4(3H)-one <=> 5-Amino-6-(5'-phosphoribosylamino)uracil. 2,5-Diamino-6-(5-phospho-D-ribosylamino)pyrimidin-4(3H)-one + H2O <=> 5-Amino-6-(5'-phosphoribosylamino)uracil + Ammonia (R03459, EC 3.5.4.26). Catalysed by diaminohydroxyphosphoribosylaminopyrimidine deaminase / 5-amino-6-(5-phosphoribosylamino)uracil reductase: 102578655, 102589820.
3. 5-Amino-6-(5'-phosphoribosylamino)uracil <=> 5-Amino-6-(5'-phospho-D-ribitylamino)uracil. 5-Amino-6-(5'-phospho-D-ribitylamino)uracil + NADP+ <=> 5-Amino-6-(5'-phosphoribosylamino)uracil + NADPH + H+ (R03458, EC 1.1.1.193). Catalysed by diaminohydroxyphosphoribosylaminopyrimidine deaminase / 5-amino-6-(5-phosphoribosylamino)uracil reductase: 102578655, 102589820.
4. 5-Amino-6-(5'-phospho-D-ribitylamino)uracil <=> 5-Amino-6-(1-D-ribitylamino)uracil. 5-Amino-6-(5'-phospho-D-ribitylamino)uracil + H2O <=> 5-Amino-6-(1-D-ribitylamino)uracil + Orthophosphate (R07280, EC 3.1.3.104). Catalysed by FMN hydrolase / 5-amino-6-(5-phospho-D-ribitylamino)uracil phosphatase: 102593451; 5-amino-6-(5-phospho-D-ribitylamino)uracil phosphatase: 102600557.
5. New starting compound: D-Ribulose 5-phosphate <=> L-3,4-Dihydroxybutan-2-one 4-phosphate. D-Ribulose 5-phosphate <=> L-3,4-Dihydroxybutan-2-one 4-phosphate + Formate (R07281, EC 4.1.99.12). Catalysed by 3,4-dihydroxy 2-butanone 4-phosphate synthase / GTP cyclohydrolase II: 102585508, 102586687, 102600595.
6. 5-Amino-6-(1-D-ribitylamino)uracil + L-3,4-Dihydroxybutan-2-one 4-phosphate <=> 6,7-Dimethyl-8-(D-ribityl)lumazine. 5-Amino-6-(1-D-ribitylamino)uracil + L-3,4-Dihydroxybutan-2-one 4-phosphate <=> 6,7-Dimethyl-8-(D-ribityl)lumazine + 2 H2O + Orthophosphate (R04457, EC 2.5.1.78). Catalysed by 6,7-dimethyl-8-ribityllumazine synthase: 102588039, 102603912.
7. 6,7-Dimethyl-8-(D-ribityl)lumazine <=> Riboflavin. 2 6,7-Dimethyl-8-(D-ribityl)lumazine <=> Riboflavin + 5-Amino-6-(1-D-ribitylamino)uracil (R00066, EC 2.5.1.9). Catalysed by riboflavin synthase: 102598979.
8. Riboflavin <=> FMN. ATP + Riboflavin <=> ADP + FMN (R00549, EC 2.7.1.26). Catalysed by riboflavin kinase / FMN hydrolase: 102593343, 102596105.
9. FMN <=> FAD. ATP + FMN <=> Diphosphate + FAD (R00161, EC 2.7.7.2). Catalysed by FAD synthetase: 102585096.

## C5 isoprenoid biosynthesis, non-mevalonate pathway (module M00096, complete in this genome)
1. D-Glyceraldehyde 3-phosphate + Pyruvate <=> 1-Deoxy-D-xylulose 5-phosphate. Pyruvate + D-Glyceraldehyde 3-phosphate <=> 1-Deoxy-D-xylulose 5-phosphate + CO2 (R05636, EC 2.2.1.7). Catalysed by 1-deoxy-D-xylulose-5-phosphate synthase: DXS1 (102577792), 102598525, 102600007.
2. 1-Deoxy-D-xylulose 5-phosphate <=> 2-C-Methyl-D-erythritol 4-phosphate. 2-C-Methyl-D-erythritol 4-phosphate + NADP+ <=> 1-Deoxy-D-xylulose 5-phosphate + NADPH + H+ (R05688, EC 1.1.1.267). Catalysed by 1-deoxy-D-xylulose-5-phosphate reductoisomerase: 102596520.
3. 2-C-Methyl-D-erythritol 4-phosphate <=> 4-(Cytidine 5'-diphospho)-2-C-methyl-D-erythritol. 2-C-Methyl-D-erythritol 4-phosphate + CTP <=> 4-(Cytidine 5'-diphospho)-2-C-methyl-D-erythritol + Diphosphate (R05633, EC 2.7.7.60). Catalysed by 2-C-methyl-D-erythritol 4-phosphate cytidylyltransferase: 102588399.
4. 4-(Cytidine 5'-diphospho)-2-C-methyl-D-erythritol <=> 2-Phospho-4-(cytidine 5'-diphospho)-2-C-methyl-D-erythritol. 4-(Cytidine 5'-diphospho)-2-C-methyl-D-erythritol + ATP <=> 2-Phospho-4-(cytidine 5'-diphospho)-2-C-methyl-D-erythritol + ADP (R05634, EC 2.7.1.148). Catalysed by 4-diphosphocytidyl-2-C-methyl-D-erythritol kinase: 102601451.
5. 2-Phospho-4-(cytidine 5'-diphospho)-2-C-methyl-D-erythritol <=> 2-C-Methyl-D-erythritol 2,4-cyclodiphosphate. 2-Phospho-4-(cytidine 5'-diphospho)-2-C-methyl-D-erythritol <=> 2-C-Methyl-D-erythritol 2,4-cyclodiphosphate + CMP (R05637, EC 4.6.1.12). Catalysed by 2-C-methyl-D-erythritol 2,4-cyclodiphosphate synthase: 102582363.
6. 2-C-Methyl-D-erythritol 2,4-cyclodiphosphate <=> 1-Hydroxy-2-methyl-2-butenyl 4-diphosphate. 2-C-Methyl-D-erythritol 2,4-cyclodiphosphate + 2 Reduced ferredoxin <=> 1-Hydroxy-2-methyl-2-butenyl 4-diphosphate + H2O + 2 Oxidized ferredoxin (R08689, EC 1.17.7.1). Catalysed by (E)-4-hydroxy-3-methylbut-2-enyl-diphosphate synthase: 102591285. Alternatively: 1-Hydroxy-2-methyl-2-butenyl 4-diphosphate + H2O + Oxidized flavodoxin <=> 2-C-Methyl-D-erythritol 2,4-cyclodiphosphate + Reduced flavodoxin (R10859, EC 1.17.7.3). Catalysed by (E)-4-hydroxy-3-methylbut-2-enyl-diphosphate synthase: 102591285.
7. 1-Hydroxy-2-methyl-2-butenyl 4-diphosphate <=> Isopentenyl diphosphate. 1-Hydroxy-2-methyl-2-butenyl 4-diphosphate + 2 Reduced ferredoxin + 2 H+ <=> Isopentenyl diphosphate + 2 Oxidized ferredoxin + H2O (R05884, EC 1.17.7.4). Catalysed by 4-hydroxy-3-methylbut-2-en-1-yl diphosphate reductase: 102592556.
8. Isopentenyl diphosphate <=> Dimethylallyl diphosphate (R01123, EC 5.3.3.2). Catalysed by isopentenyl-diphosphate Delta-isomerase: 102580973, 102595093.

## Ascorbate biosynthesis, plants, fructose-6P => ascorbate (module M00114, complete in this genome)
1. D-Fructose 6-phosphate <=> D-Mannose 6-phosphate. D-Mannose 6-phosphate <=> D-Fructose 6-phosphate (R00772, EC 5.3.1.8). Catalysed by mannose-6-phosphate isomerase: 102580489, 102590805, 102602821.
2. D-Mannose 6-phosphate <=> D-Mannose 1-phosphate (R01818, EC 5.4.2.8). Catalysed by phosphomannomutase: 102589310, 102595382, 102602954.
3. D-Mannose 1-phosphate <=> GDP-mannose. GTP + D-Mannose 1-phosphate <=> Diphosphate + GDP-mannose (R00885, EC 2.7.7.13). Catalysed by mannose-1-phosphate guanylyltransferase: GMP (102577820), 102580946, 102593613, 102594281.
4. GDP-mannose <=> GDP-L-galactose (R00889, EC 5.1.3.18). Catalysed by GDP-D-mannose 3', 5'-epimerase: 102577923, 102582256.
5. GDP-L-galactose <=> beta-L-Galactose 1-phosphate. GDP-L-galactose + D-Mannose 1-phosphate <=> beta-L-Galactose 1-phosphate + GDP-mannose (R07678, EC 2.7.7.69). Catalysed by GDP-L-galactose phosphorylase: 102593176, 102596542.
6. beta-L-Galactose 1-phosphate <=> L-Galactose. beta-L-Galactose 1-phosphate + H2O <=> L-Galactose + Orthophosphate (R07674, EC 3.1.3.93). Catalysed by inositol-phosphate phosphatase / L-galactose 1-phosphate phosphatase: 102594242, 102601018, 102601710; inositol-phosphate phosphatase / L-galactose 1-phosphate phosphatase / histidinol-phosphatase: 102589172, 107060700.
7. L-Galactose <=> L-Galactono-1,4-lactone. L-Galactose + NAD+ <=> L-Galactono-1,4-lactone + NADH + H+ (R07675, EC 1.1.1.316). Catalysed by L-galactose dehydrogenase: 102599558.
8. L-Galactono-1,4-lactone <=> Ascorbate. L-Galactono-1,4-lactone + 2 Ferricytochrome c <=> Ascorbate + 2 Ferrocytochrome c + 2 H+ (R00640, EC 1.3.2.3). Catalysed by L-galactono-1,4-lactone dehydrogenase: GLDH (102577860).

## Gibberellin A12 biosynthesis, plants, GAPP => GA12 (module M00927, complete in this genome)
1. Geranylgeranyl diphosphate <=> ent-Copalyl diphosphate (R02068, EC 5.5.1.13). Catalysed by ent-copalyl diphosphate synthase: 102585386, 102596242.
2. ent-Copalyl diphosphate <=> ent-Kaurene. ent-Copalyl diphosphate <=> ent-Kaurene + Diphosphate (R05092, EC 4.2.3.19). Catalysed by ent-kaurene synthase: 102602928.
3. ent-Kaurene <=> Kaur-16-en-18-ol. ent-Kaurene + [Reduced NADPH---hemoprotein reductase] + Oxygen <=> Kaur-16-en-18-ol + [Oxidized NADPH---hemoprotein reductase] + H2O (R06291, EC 1.14.14.86). Catalysed by ent-kaurene oxidase: 102588924, 102589573.
4. Kaur-16-en-18-ol <=> Kaur-16-en-18-al. Kaur-16-en-18-ol + [Reduced NADPH---hemoprotein reductase] + Oxygen <=> Kaur-16-en-18-al + [Oxidized NADPH---hemoprotein reductase] + 2 H2O (R06292, EC 1.14.14.86). Catalysed by ent-kaurene oxidase: 102588924, 102589573.
5. Kaur-16-en-18-al <=> Kaur-16-en-18-oic acid. Kaur-16-en-18-al + [Reduced NADPH---hemoprotein reductase] + Oxygen <=> Kaur-16-en-18-oic acid + [Oxidized NADPH---hemoprotein reductase] + H2O (R06293, EC 1.14.14.86). Catalysed by ent-kaurene oxidase: 102588924, 102589573.
6. Kaur-16-en-18-oic acid <=> ent-7alpha-Hydroxykaur-16-en-19-oic acid. Kaur-16-en-18-oic acid + [Reduced NADPH---hemoprotein reductase] + Oxygen <=> ent-7alpha-Hydroxykaur-16-en-19-oic acid + [Oxidized NADPH---hemoprotein reductase] + H2O (R06294, EC 1.14.14.107). Catalysed by ent-kaurenoic acid monooxygenase: 102603753.
7. ent-7alpha-Hydroxykaur-16-en-19-oic acid <=> Gibberellin A12 aldehyde. ent-7alpha-Hydroxykaur-16-en-19-oic acid + [Reduced NADPH---hemoprotein reductase] + Oxygen <=> Gibberellin A12 aldehyde + [Oxidized NADPH---hemoprotein reductase] + 2 H2O (R06295, EC 1.14.14.107). Catalysed by ent-kaurenoic acid monooxygenase: 102603753.
8. Gibberellin A12 aldehyde <=> Gibberellin A12. Gibberellin A12 aldehyde + [Reduced NADPH---hemoprotein reductase] + Oxygen <=> Gibberellin A12 + [Oxidized NADPH---hemoprotein reductase] + H2O (R06297, EC 1.14.14.107). Catalysed by ent-kaurenoic acid monooxygenase: 102603753.

## Gibberellin A4/A1 biosynthesis, plants, GA12/GA53 => GA4/GA1 (module M00928, complete in this genome)
1. Gibberellin A12 <=> Gibberellin A15 open lactone. Gibberellin A12 + 2-Oxoglutarate + Oxygen <=> Gibberellin A15 open lactone + Succinate + CO2 (R06322, EC 1.14.11.12). Catalysed by gibberellin-44 dioxygenase: ga20ox2 (102581792), 102583395, ga20ox1 (102584697), ga20ox3 (102597267), 102598207, 102602881.
2. Gibberellin A15 open lactone <=> Gibberellin A24. Gibberellin A15 open lactone + 2-Oxoglutarate + Oxygen <=> Gibberellin A24 + Succinate + CO2 + H2O (R06323, EC 1.14.11.12). Catalysed by gibberellin-44 dioxygenase: ga20ox2, 102583395, ga20ox1, ga20ox3, 102598207, 102602881.
3. Gibberellin A24 <=> Gibberellin A9. Gibberellin A24 <=> Gibberellin A9 + CO2 (R06326, EC 1.14.11.12). Catalysed by gibberellin-44 dioxygenase: ga20ox2, 102583395, ga20ox1, ga20ox3, 102598207, 102602881.
4. Gibberellin A9 <=> Gibberellin A4. Gibberellin A9 + 2-Oxoglutarate + Oxygen <=> Gibberellin A4 + Succinate + CO2 (R06336, EC 1.14.11.15). Catalysed by gibberellin 3beta-dioxygenase: 102577785, 102577892, GA3ox2 (102582924), GA3ox1 (102585516), 102585743, 102586814, 102596258, 102597914.
5. New starting compound: Gibberellin A53 <=> Gibberellin A44 diacid. Gibberellin A53 + 2-Oxoglutarate + Oxygen <=> Gibberellin A44 diacid + Succinate + CO2 (R05097, EC 1.14.11.12). Catalysed by gibberellin-44 dioxygenase: ga20ox2, 102583395, ga20ox1, ga20ox3, 102598207, 102602881.
6. Gibberellin A44 diacid <=> Gibberellin A19. Gibberellin A44 diacid + 2-Oxoglutarate + Oxygen <=> Gibberellin A19 + Succinate + CO2 + H2O (R03806, EC 1.14.11.12). Catalysed by gibberellin-44 dioxygenase: ga20ox2, 102583395, ga20ox1, ga20ox3, 102598207, 102602881.
7. Gibberellin A19 <=> Gibberellin A20. Gibberellin A19 + 2 2-Oxoglutarate + 2 Oxygen <=> Gibberellin A20 + 3 CO2 + 2 Succinate + H2O (R03807, EC 1.14.11.12). Catalysed by gibberellin-44 dioxygenase: ga20ox2, 102583395, ga20ox1, ga20ox3, 102598207, 102602881.
8. Gibberellin A20 <=> Gibberellin A1. Gibberellin A20 + 2-Oxoglutarate + Oxygen <=> Gibberellin A1 + Succinate + CO2 (R03009, EC 1.14.11.15). Catalysed by gibberellin 3beta-dioxygenase: 102577785, 102577892, GA3ox2, GA3ox1, 102585743, 102586814, 102596258, 102597914.

## Shikimate pathway, phosphoenolpyruvate + erythrose-4P => chorismate (module M00022, complete in this genome)
1. Phosphoenolpyruvate + D-Erythrose 4-phosphate <=> 2-Dehydro-3-deoxy-D-arabino-heptonate 7-phosphate. Phosphoenolpyruvate + D-Erythrose 4-phosphate + H2O <=> 2-Dehydro-3-deoxy-D-arabino-heptonate 7-phosphate + Orthophosphate (R01826, EC 2.5.1.54). Catalysed by 3-deoxy-7-phosphoheptulonate synthase: SHKA (102577618), SHKB (102577887), 102592476, 102603629.
2. 2-Dehydro-3-deoxy-D-arabino-heptonate 7-phosphate <=> 3-Dehydroquinate. 2-Dehydro-3-deoxy-D-arabino-heptonate 7-phosphate <=> 3-Dehydroquinate + Orthophosphate (R03083, EC 4.2.3.4). Catalysed by 3-dehydroquinate synthase: 102598775.
3. 3-Dehydroquinate <=> 3-Dehydroshikimate. 3-Dehydroquinate <=> 3-Dehydroshikimate + H2O (R03084, EC 4.2.1.10). Catalysed by 3-dehydroquinate dehydratase / shikimate dehydrogenase: DD (102577865), 102578356, 102605317.
4. 3-Dehydroshikimate <=> Shikimate. Shikimate + NADP+ <=> 3-Dehydroshikimate + NADPH + H+ (R02413, EC 1.1.1.25). Catalysed by 3-dehydroquinate dehydratase / shikimate dehydrogenase: DD, 102578356, 102605317.
5. Shikimate <=> Shikimate 3-phosphate. ATP + Shikimate <=> ADP + Shikimate 3-phosphate (R02412, EC 2.7.1.71). Catalysed by shikimate kinase: 102589179.
6. Shikimate 3-phosphate <=> 5-O-(1-Carboxyvinyl)-3-phosphoshikimate. Phosphoenolpyruvate + Shikimate 3-phosphate <=> Orthophosphate + 5-O-(1-Carboxyvinyl)-3-phosphoshikimate (R03460, EC 2.5.1.19). Catalysed by 3-phosphoshikimate 1-carboxyvinyltransferase: 102588219, 102600915.
7. 5-O-(1-Carboxyvinyl)-3-phosphoshikimate <=> Chorismate. 5-O-(1-Carboxyvinyl)-3-phosphoshikimate <=> Chorismate + Orthophosphate (R01714, EC 4.2.3.5). Catalysed by chorismate synthase: 102580455, 102589491.

## Castasterone biosynthesis, plants, campesterol => castasterone (module M00371, complete in this genome)
1. Campesterol <=> 22alpha-Hydroxy-campesterol. Campesterol + Oxygen + [Reduced NADPH---hemoprotein reductase] <=> 22alpha-Hydroxy-campesterol + [Oxidized NADPH---hemoprotein reductase] + H2O (R07445, EC 1.14.14.178). Catalysed by steroid 22S-hydroxylase: 102603786; steroid 22S-hydroxylase: 102582442.
2. 22alpha-Hydroxy-campesterol <=> (22S)-22-Hydroxycampest-4-en-3-one. 22alpha-Hydroxy-campesterol + [Reduced NADPH---hemoprotein reductase] + Oxygen <=> (22S)-22-Hydroxycampest-4-en-3-one + [Oxidized NADPH---hemoprotein reductase] + 2 H2O (R07446, EC 1.14.19.79). Catalysed by 3beta,22alpha-dihydroxysteroid 3-dehydrogenase: 102604556.
3. (22S)-22-Hydroxycampest-4-en-3-one <=> 22alpha-Hydroxy-5alpha-campestan-3-one. (22S)-22-Hydroxycampest-4-en-3-one + NADPH + H+ <=> 22alpha-Hydroxy-5alpha-campestan-3-one + NADP+ (R07447, EC 1.3.1.22). Catalysed by steroid 5-alpha-reductase: 102583495, 102600919.
4. 22alpha-Hydroxy-5alpha-campestan-3-one <=> 3-Dehydro-6-deoxoteasterone. 22alpha-Hydroxy-5alpha-campestan-3-one + [Reduced NADPH---hemoprotein reductase] + Oxygen <=> 3-Dehydro-6-deoxoteasterone + [Oxidized NADPH---hemoprotein reductase] + H2O (R07791, EC 1.14.14.147). Catalysed by 3-epi-6-deoxocathasterone 23-monooxygenase: 102598106; 3-epi-6-deoxocathasterone 23-monooxygenase: 102582597.
5. 3-Dehydro-6-deoxoteasterone => 6-Deoxotyphasterol. Reaction R07473. No gene is listed for this step.
6. 6-Deoxotyphasterol <=> 6-Deoxocastasterone. 6-Deoxotyphasterol + NADPH + H+ + Oxygen <=> 6-Deoxocastasterone + NADP+ + H2O (R07474, EC 1.14.-.-). Catalysed by typhasterol/6-deoxotyphasterol 2alpha-hydroxylase: 102597167.
7. 6-Deoxocastasterone <=> 6alpha-Hydroxycastasterone. 6-Deoxocastasterone + Oxygen + [Reduced NADPH---hemoprotein reductase] <=> 6alpha-Hydroxycastasterone + H2O + [Oxidized NADPH---hemoprotein reductase] (R07450, EC 1.14.14.179). Catalysed by brassinosteroid 6-oxygenase: 102603315; brassinosteroid 6-oxygenase / brassinolide synthase: 102599687.
8. 6alpha-Hydroxycastasterone <=> Castasterone. 6alpha-Hydroxycastasterone + Oxygen + [Reduced NADPH---hemoprotein reductase] <=> Castasterone + 2 H2O + [Oxidized NADPH---hemoprotein reductase] (R07451, EC 1.14.14.179). Catalysed by brassinosteroid 6-oxygenase: 102603315; brassinosteroid 6-oxygenase / brassinolide synthase: 102599687.

## C5 isoprenoid biosynthesis, mevalonate pathway (module M00095, complete in this genome)
1. Acetyl-CoA <=> Acetoacetyl-CoA. 2 Acetyl-CoA <=> CoA + Acetoacetyl-CoA (R00238, EC 2.3.1.16, 2.3.1.9). Catalysed by acetyl-CoA C-acetyltransferase: 102597222, 102600847, 102601957; acetyl-CoA acyltransferase 1: 102578706, 102589894.
2. Acetoacetyl-CoA + Acetyl-CoA <=> (S)-3-Hydroxy-3-methylglutaryl-CoA. (S)-3-Hydroxy-3-methylglutaryl-CoA + CoA <=> Acetyl-CoA + H2O + Acetoacetyl-CoA (R01978, EC 2.3.3.10). Catalysed by hydroxymethylglutaryl-CoA synthase: 102584775, 102597613, 102601874.
3. (S)-3-Hydroxy-3-methylglutaryl-CoA <=> (R)-Mevalonate. (R)-Mevalonate + CoA + 2 NADP+ <=> (S)-3-Hydroxy-3-methylglutaryl-CoA + 2 NADPH + 2 H+ (R02082, EC 1.1.1.34). Catalysed by hydroxymethylglutaryl-CoA reductase (NADPH): HMG3 (102577467), HMGR (102577654), HMG2 (102577889), 102577899, 102585007, hmg1 (102599791).
4. (R)-Mevalonate <=> (R)-5-Phosphomevalonate. ATP + (R)-Mevalonate <=> ADP + (R)-5-Phosphomevalonate (R02245, EC 2.7.1.36). Catalysed by mevalonate kinase: 102582697.
5. (R)-5-Phosphomevalonate <=> (R)-5-Diphosphomevalonate. ATP + (R)-5-Phosphomevalonate <=> ADP + (R)-5-Diphosphomevalonate (R03245, EC 2.7.4.2). Catalysed by phosphomevalonate kinase: 102581852, 102593814.
6. (R)-5-Diphosphomevalonate <=> Isopentenyl diphosphate. ATP + (R)-5-Diphosphomevalonate <=> ADP + Orthophosphate + Isopentenyl diphosphate + CO2 (R01121, EC 4.1.1.33). Catalysed by diphosphomevalonate decarboxylase: 102581346, 102604354.
7. Isopentenyl diphosphate <=> Dimethylallyl diphosphate. Reaction R01123 (102580973, 102595093), as in step 8 of module M00096.

## Tryptophan biosynthesis, chorismate => tryptophan (module M00023, complete in this genome)
1. Chorismate <=> Anthranilate. Chorismate + Ammonia <=> Anthranilate + Pyruvate + H2O (R00985, EC 4.1.3.27). Catalysed by anthranilate synthase component I: 102594419, 102594750, 102595737; anthranilate synthase component II: 102591009. Alternatively: Chorismate + L-Glutamine <=> Anthranilate + Pyruvate + L-Glutamate (R00986, EC 4.1.3.27). Catalysed by anthranilate synthase component I: 102594419, 102594750, 102595737; anthranilate synthase component II: 102591009.
2. Anthranilate <=> N-(5-Phospho-D-ribosyl)anthranilate. N-(5-Phospho-D-ribosyl)anthranilate + Diphosphate <=> Anthranilate + 5-Phospho-alpha-D-ribose 1-diphosphate (R01073, EC 2.4.2.18). Catalysed by anthranilate phosphoribosyltransferase: 102591549, 102606053.
3. N-(5-Phospho-D-ribosyl)anthranilate <=> 1-(2-Carboxyphenylamino)-1-deoxy-D-ribulose 5-phosphate (R03509, EC 5.3.1.24). Catalysed by phosphoribosylanthranilate isomerase: 102587991, 102597995.
4. 1-(2-Carboxyphenylamino)-1-deoxy-D-ribulose 5-phosphate <=> Indoleglycerol phosphate. 1-(2-Carboxyphenylamino)-1-deoxy-D-ribulose 5-phosphate <=> Indoleglycerol phosphate + CO2 + H2O (R03508, EC 4.1.1.48). Catalysed by indole-3-glycerol phosphate synthase: 102596235.
5. Indoleglycerol phosphate <=> L-Tryptophan. L-Serine + Indoleglycerol phosphate <=> L-Tryptophan + D-Glyceraldehyde 3-phosphate + H2O (R02722, EC 4.2.1.20). Catalysed by tryptophan synthase alpha chain: 102592296; tryptophan synthase beta chain: 102578868, 102580186, 102581209, 102588810; tryptophan synthase beta chain: 102588644.

## Glyoxylate cycle (module M00012, complete in this genome)
1. Acetyl-CoA + Oxaloacetate <=> Citrate. Citrate + CoA <=> Acetyl-CoA + H2O + Oxaloacetate (R00351, EC 2.3.3.1). Catalysed by citrate synthase: 102594559, 102595372, 102595659.
2. Citrate <=> cis-Aconitate. Citrate <=> cis-Aconitate + H2O (R01325, EC 4.2.1.3). Catalysed by aconitate hydratase: 102579951, Aconitase (102587698), 102589351.
3. cis-Aconitate <=> Isocitrate. Isocitrate <=> cis-Aconitate + H2O (R01900, EC 4.2.1.3). Catalysed by aconitate hydratase: 102579951, Aconitase, 102589351.
4. Isocitrate <=> Glyoxylate. Isocitrate <=> Succinate + Glyoxylate (R00479, EC 4.1.3.1). Catalysed by isocitrate/methylisocitrate lyase: 102581970.
5. Acetyl-CoA + Glyoxylate <=> (S)-Malate. (S)-Malate + CoA <=> Acetyl-CoA + H2O + Glyoxylate (R00472, EC 2.3.3.9). Catalysed by malate synthase: 102589458, 102589788, 102590117.
6. (S)-Malate <=> Oxaloacetate. (S)-Malate + NAD+ <=> Oxaloacetate + NADH + H+ (R00342, EC 1.1.1.37). Catalysed by malate dehydrogenase: 102577663, 102585937; malate dehydrogenase: 102586271, 102586760, 102594993, 102595203, 102598930, mMDH (102601823), mMDH (102606140).

## Threonine biosynthesis, aspartate => homoserine => threonine (module M00018, complete in this genome)
1. L-Aspartate <=> 4-Phospho-L-aspartate. ATP + L-Aspartate <=> ADP + 4-Phospho-L-aspartate (R00480, EC 2.7.2.4). Catalysed by aspartate kinase: 102596625; bifunctional aspartokinase / homoserine dehydrogenase 1: 102583425, 102605445.
2. 4-Phospho-L-aspartate <=> L-Aspartate 4-semialdehyde. L-Aspartate 4-semialdehyde + Orthophosphate + NADP+ <=> 4-Phospho-L-aspartate + NADPH + H+ (R02291, EC 1.2.1.11). Catalysed by aspartate-semialdehyde dehydrogenase: 102596301.
3. L-Aspartate 4-semialdehyde <=> L-Homoserine. L-Homoserine + NAD+ <=> L-Aspartate 4-semialdehyde + NADH + H+ (R01773, EC 1.1.1.3). Catalysed by bifunctional aspartokinase / homoserine dehydrogenase 1: 102583425, 102605445. Alternatively: L-Homoserine + NADP+ <=> L-Aspartate 4-semialdehyde + NADPH + H+ (R01775, EC 1.1.1.3). Catalysed by bifunctional aspartokinase / homoserine dehydrogenase 1: 102583425, 102605445.
4. L-Homoserine <=> O-Phospho-L-homoserine. ATP + L-Homoserine <=> ADP + O-Phospho-L-homoserine (R01771, EC 2.7.1.39). Catalysed by homoserine kinase: 102600638, 102602692.
5. O-Phospho-L-homoserine <=> L-Threonine. O-Phospho-L-homoserine + H2O <=> L-Threonine + Orthophosphate (R01466, EC 4.2.3.1). Catalysed by threonine synthase: TS (102577745), 102591826.

## Flavanone biosynthesis, phenylalanine => naringenin (module M00137, complete in this genome)
1. L-Phenylalanine <=> trans-Cinnamate. Reaction R00697 (102582618, 102585026, 102585357, 102587888, 102595248, PAL, 102596343, 102596891, 102597781, 102605661, 107057661), as in step 1 of module M00039.
2. trans-Cinnamate <=> 4-Coumarate. Reaction R02253 (102586761, 102605644), as in step 2 of module M00039.
3. 4-Coumarate <=> p-Coumaroyl-CoA. Reaction R01616 (102581073, 102584603, 102588059, 102588483, 102589212, 102589793, 102590237, 102594991, 4CL-1, 102597265), as in step 4 of module M00039.
4. p-Coumaroyl-CoA <=> Naringenin chalcone. p-Coumaroyl-CoA + 3 Malonyl-CoA <=> Naringenin chalcone + 4 CoA + 3 CO2 (R01613, EC 2.3.1.74). Catalysed by chalcone synthase: CHS2 (102577598), CHS1A (102577871), 102580017, 102590425, 102595537, 102595874, 102600279, 102605087.
5. Naringenin chalcone <=> Naringenin. Naringenin <=> Naringenin chalcone (R02446, EC 5.5.1.6). Catalysed by chalcone isomerase: 102583606, CHI (102599055), 102599379.

## Abscisic acid biosynthesis, plants, 9'-cis-neoxanthin/9-cis-violaxanthin => abscisic acid (module M00372, complete in this genome)
1. 9'-cis-Neoxanthin <=> Xanthoxin. 9'-cis-Neoxanthin + Oxygen <=> Xanthoxin + C25-Allenic-apo-aldehyde (R06952, EC 1.13.11.51). Catalysed by 9-cis-epoxycarotenoid dioxygenase: 102577733, nced1 (102577783), 102579540, 102581808, 102589614.
2. New starting compound: 9-cis-Violaxanthin <=> Xanthoxin. 9-cis-Violaxanthin + Oxygen <=> Xanthoxin + C25-Epoxy-apo-aldehyde (R06953, EC 1.13.11.51). Catalysed by 9-cis-epoxycarotenoid dioxygenase: 102577733, nced1, 102579540, 102581808, 102589614.
3. Xanthoxin <=> Abscisic aldehyde. Xanthoxin + NAD+ <=> Abscisic aldehyde + NADH + H+ (R06954, EC 1.1.1.288). Catalysed by xanthoxin dehydrogenase: 102577811, 102584670.
4. Abscisic aldehyde <=> Abscisate. Abscisic aldehyde + H2O + Oxygen <=> Abscisate + Hydrogen peroxide (R06957, EC 1.2.3.14). Catalysed by abscisic-aldehyde oxidase: 102588119, 102598224, 102598892, 102599541.

## Leucine biosynthesis, 2-oxoisovalerate => 2-oxoisocaproate (module M00432, complete in this genome)
1. 3-Methyl-2-oxobutanoic acid + Acetyl-CoA <=> alpha-Isopropylmalate. alpha-Isopropylmalate + CoA <=> Acetyl-CoA + 3-Methyl-2-oxobutanoic acid + H2O (R01213, EC 2.3.3.13). Catalysed by 2-isopropylmalate synthase: 102578565, 102593340, 102593662, 102599813, 102601609.
2. alpha-Isopropylmalate <=> (2R,3S)-3-Isopropylmalate. alpha-Isopropylmalate <=> 2-Isopropylmaleate + H2O (R03968, EC 4.2.1.33). Catalysed by 3-isopropylmalate/(R)-2-methylmalate dehydratase large subunit: 102602969; 3-isopropylmalate/(R)-2-methylmalate dehydratase small subunit: 102596097. Then: (2R,3S)-3-Isopropylmalate <=> 2-Isopropylmaleate + H2O (R04001, EC 4.2.1.33). Catalysed by 3-isopropylmalate/(R)-2-methylmalate dehydratase large subunit: 102602969; 3-isopropylmalate/(R)-2-methylmalate dehydratase small subunit: 102596097.
3. (2R,3S)-3-Isopropylmalate => 4-Methyl-2-oxopentanoate. (2R,3S)-3-Isopropylmalate + NAD+ <=> (2S)-2-Isopropyl-3-oxosuccinate + NADH + H+ (R04426, EC 1.1.1.85). Catalysed by 3-isopropylmalate dehydrogenase: 102586564. Then: 4-Methyl-2-oxopentanoate + CO2 <=> (2S)-2-Isopropyl-3-oxosuccinate (R01652). Non-enzymatic.

## Melatonin biosynthesis, plants, tryptophan => serotonin => melatonin (module M00936, complete in this genome)
1. L-Tryptophan <=> Tryptamine. L-Tryptophan <=> Tryptamine + CO2 (R00685, EC 4.1.1.105, 4.1.1.28). Catalysed by aromatic-L-amino-acid/L-tryptophan decarboxylase: 102587268, 102588273, 102592946, 102600956.
2. Tryptamine <=> Serotonin. Tryptamine + [Reduced NADPH---hemoprotein reductase] + Oxygen <=> Serotonin + [Oxidized NADPH---hemoprotein reductase] + H2O (R12659, EC 1.14.14.186). Catalysed by tryptamine 5-hydroxylase: 102581353.
3. Serotonin <=> N-Acetylserotonin. Acetyl-CoA + Serotonin <=> CoA + N-Acetylserotonin (R02911, EC 2.3.1.87). Catalysed by aralkylamine N-acetyltransferase: 102591080, 102597415.
4. N-Acetylserotonin <=> Melatonin. S-Adenosyl-L-methionine + N-Acetylserotonin <=> S-Adenosyl-L-homocysteine + Melatonin (R03130, EC 2.1.1.4). Catalysed by caffeic acid 3-O-methyltransferase / acetylserotonin O-methyltransferase / flavone 3'-O-methyltransferase: 102580081, 102590869, 102598963, 102599285, 102599938, 102601059, 102601955, 107058365; acetylserotonin O-methyltransferase, plant: 102578799, 102579772, 102583828, 102587362, 102587683.

## Lutein biosynthesis, plants, lycopene => lutein (module M01040, complete in this genome)
1. Lycopene <=> delta-Carotene (R06963, EC 5.5.1.18). Catalysed by lycopene epsilon-cyclase: LCYe (102577922).
2. delta-Carotene <=> alpha-Carotene (R06962, EC 5.5.1.19). Catalysed by lycopene beta-cyclase: 102595971, 102597428.
3. alpha-Carotene <=> Zeinoxanthin. alpha-Carotene + 2 Reduced ferredoxin + H+ + Oxygen <=> Zeinoxanthin + 2 Oxidized ferredoxin + H2O (R07530, EC 1.14.15.24, 1.14.-.-). Catalysed by beta-carotene 3-hydroxylase: 102580250, 102582135, CHY2 (102591473); beta-ring hydroxylase: 102591173.
4. Zeinoxanthin <=> Lutein. Zeinoxanthin + [Reduced NADPH---hemoprotein reductase] + Oxygen <=> Lutein + [Oxidized NADPH---hemoprotein reductase] + H2O (R07531, EC 1.14.14.158). Catalysed by carotenoid epsilon hydroxylase: 102591274.

## Xanthophyll cycle (module M01046, complete in this genome)
1. Violaxanthin <=> Antheraxanthin. Violaxanthin + Ascorbate <=> Antheraxanthin + Dehydroascorbate + H2O (R07178, EC 1.23.5.1). Catalysed by violaxanthin de-epoxidase: 102588520.
2. Antheraxanthin <=> Zeaxanthin. Antheraxanthin + Ascorbate <=> Zeaxanthin + Dehydroascorbate + H2O (R07179, EC 1.23.5.1). Catalysed by violaxanthin de-epoxidase: 102588520.
3. Zeaxanthin <=> Antheraxanthin. Zeaxanthin + 2 Reduced ferredoxin + 2 H+ + Oxygen <=> Antheraxanthin + 2 Oxidized ferredoxin + H2O (R06946, EC 1.14.15.21). Catalysed by zeaxanthin epoxidase: ZEP (102592281).
4. Antheraxanthin <=> Violaxanthin. Antheraxanthin + 2 Reduced ferredoxin + 2 H+ + Oxygen <=> Violaxanthin + 2 Oxidized ferredoxin + H2O (R06947, EC 1.14.15.21). Catalysed by zeaxanthin epoxidase: ZEP.

## Zeaxanthin biosynthesis, lycopene => beta-carotene => zeaxanthin (module M01045, complete in this genome)
1. Lycopene <=> gamma-Carotene (R05341, EC 5.5.1.19). Catalysed by lycopene beta-cyclase: 102595971, 102597428.
2. gamma-Carotene <=> beta-Carotene (R03824, EC 5.5.1.19). Catalysed by lycopene beta-cyclase: 102595971, 102597428.
3. beta-Carotene <=> beta-Cryptoxanthin. beta-Carotene + 2 Reduced ferredoxin + H+ + Oxygen <=> beta-Cryptoxanthin + 2 Oxidized ferredoxin + H2O (R07558, EC 1.14.15.24, 1.14.-.-). Catalysed by beta-carotene 3-hydroxylase: 102580250, 102582135, CHY2; beta-ring hydroxylase: 102591173.
4. beta-Cryptoxanthin <=> Zeaxanthin. beta-Cryptoxanthin + 2 Reduced ferredoxin + H+ + Oxygen <=> Zeaxanthin + 2 Oxidized ferredoxin + H2O (R07559, EC 1.14.15.24, 1.14.-.-). Catalysed by beta-carotene 3-hydroxylase: 102580250, 102582135, CHY2; beta-ring hydroxylase: 102591173.

## Ethylene biosynthesis, methionine => ethylene (module M00368, complete in this genome)
1. L-Methionine <=> S-Adenosyl-L-methionine. Orthophosphate + Diphosphate + S-Adenosyl-L-methionine <=> ATP + L-Methionine + H2O (R00177, EC 2.5.1.6). Catalysed by S-adenosylmethionine synthetase: METK2 (102578902), 102586863, METK1 (102588511), 102591461.
2. S-Adenosyl-L-methionine <=> 1-Aminocyclopropane-1-carboxylate. S-Adenosyl-L-methionine <=> 1-Aminocyclopropane-1-carboxylate + 5'-Methylthioadenosine (R00179, EC 4.4.1.14). Catalysed by 1-aminocyclopropane-1-carboxylate synthase: 102580821, 102582615, 102583502, 102584590, 102584912, 102598934, 102599253, 102605100, 102606459; 1-aminocyclopropane-1-carboxylate synthase 1/2/6: 102577574, STACS5 (102577619), 102582710, 102583042, 102588307.
